One subsystem of AGORA2 Escherichia coli 2853500, a genome-scale metabolic model of Escherichia coli 2853500, version 2.01: 5 reactions and 8 genes.

1. Propanoate:CoA ligase (AMP-forming) irreversible
   ATP + H+ + Propionate → Propinol adenylate + Diphosphate  (cytosol)
   Genes: EC2853500_RS01720 or WP_000078239.1

2. Propinol Adenylate:Coa Ligase (AMP-Forming) Ec:6.2.1.17 Ec:6.2.1.1
   Propinol adenylate + CoA ⇌ AMP + H+ + Propanoyl-CoA  (cytosol)
   Genes: EC2853500_RS01720 or WP_000078239.1
   MetaNetX MNXR5630

3. ATP:(R)-Glycerate 3-Phosphotransferase Ec:2.7.1.31
   ATP + D-glycerate → 3-Phospho-D-glycerate + ADP + H+  (cytosol)
   Genes: (EC2853500_RS20105 or WP_001350056.1) or (EC2853500_RS13350 or WP_000789751.1 or EC2853500_RS09605)
   MetaNetX MNXR2756

4. Isocitrate:NADP+ Oxidoreductase (Decarboxylating) Ec:1.1.1.42
   Isocitrate + NADP+ ⇌ oxalatosuccinate(3-) + H+ + NADPH  (cytosol)
   Genes: EC2853500_RS15355
   KEGG R01899; MetaNetX MNXR105340

5. Oxalosuccinate:NADP+ Oxidoreductase (Decarboxylating) Ec:1.1.1.42
   oxalatosuccinate(3-) + H+ → 2-Oxoglutarate + CO2  (cytosol)
   Genes: EC2853500_RS15355
   KEGG R00268; MetaNetX MNXR105305

Subsystem: Unassigned